Glycolysis/gluconeogenesis in Enterococcus faecalis SF350
Subsystem of AGORA2 Enterococcus faecalis SF350, a genome-scale metabolic model of Enterococcus faecalis SF350, version 2.01. It holds 30 reactions and 37 genes.

- H2O + Salicin 6-phosphate → 2-(Hydroxymethyl)phenol + D-Glucose 6-phosphate in the cytosol. 6-phospho-beta-glucosidase (EC 3.2.1.86), encoded by WUG_RS05105 or WUG_RS14625 or WUG_RS05940 or WUG_RS06910 or WUG_RS10515 or WUG_RS14725 or WUG_RS14630.
- D-Glucose 6-phosphate ⇌ beta-D-glucose 6-phosphate in the cytosol. alpha-D-Glucose 6-phosphate ketol-isomerase (EC 5.3.1.9), encoded by WUG_RS05965.
- beta-D-glucose 6-phosphate ⇌ D-Fructose 6-phosphate in the cytosol. beta-D-Glucose 6-phosphate ketol-isomerase (EC 5.3.1.9), encoded by WUG_RS05965.
- ATP + D-Fructose 6-phosphate → ADP + D-Fructose 1,6-bisphosphate + H+ in the cytosol. Phosphofructokinase (EC 2.7.1.11), encoded by 1169251.3.1477_22.peg.
- D-Fructose 1,6-bisphosphate ⇌ Dihydroxyacetone phosphate + Glyceraldehyde 3-phosphate in the cytosol. Fructose-Bisphosphate Aldolase (EC 4.1.2.13), encoded by 1169251.3.1592_5.peg.
- Dihydroxyacetone phosphate ⇌ Glyceraldehyde 3-phosphate in the cytosol. Triose-Phosphate Isomerase (EC 5.3.1.1), encoded by 1169251.3.2331_45.peg.
- Glyceraldehyde 3-phosphate + NAD+ + phosphate ⇌ 3-Phospho-D-glyceroyl phosphate + H+ + NADH in the cytosol. Glyceraldehyde-3-Phosphate Dehydrogenase (EC 1.2.1.12, 1.2.1.59), no gene assigned.
- 3-Phospho-D-glycerate + ATP ⇌ 3-Phospho-D-glyceroyl phosphate + ADP in the cytosol. Phosphoglycerate Kinase (EC 2.7.2.3), encoded by 1169251.3.2332_30.peg.
- D-Fructose 1,6-bisphosphate + H2O → D-Fructose 6-phosphate + phosphate in the cytosol. Fructose-Bisphosphatase (EC 3.1.3.11), encoded by 1169251.3.1918_9.peg.
- D-Glucose 6-phosphate ⇌ D-Fructose 6-phosphate in the cytosol. Glucose-6-Phosphate Isomerase (EC 5.3.1.9), encoded by 1169251.3.1834_27.peg.
- beta D-Glucose 1-phosphate ⇌ beta-D-glucose 6-phosphate in the cytosol. phosphoglucomutase (EC 5.4.2.2), encoded by WUG_RS16540 or WUG_RS19600.
- D-Glucose 1-phosphate ⇌ D-Glucose 6-phosphate in the cytosol. Phosphoglucomutase (EC 5.4.2.2, 5.4.2.5, 5.4.2.8), no gene assigned.
- H2O + Salicin 6-phosphate → 2-(Hydroxymethyl)phenol + beta-D-glucose 6-phosphate in the cytosol. Salicin 6 phosphate glucohydrolase (EC 3.2.1.86), encoded by WUG_RS06910 or WUG_RS05940 or WUG_RS14625 or WUG_RS05105 or WUG_RS14630 or WUG_RS10515 or WUG_RS14725.
- Arbutin 6-phosphate + H2O → D-Glucose 6-phosphate + Hydroquinone in the cytosol. Arbutin 6-phosphate glucohydrolase (EC 3.2.1.86), encoded by WUG_RS14625 or WUG_RS05940 or WUG_RS06910 or WUG_RS05105 or WUG_RS14725 or WUG_RS10515 or WUG_RS14630.
- Arbutin 6-phosphate + H2O → beta-D-glucose 6-phosphate + Hydroquinone in the cytosol. Arbutin 6-phosphate glucohydrolase (EC 3.2.1.86), encoded by WUG_RS06910 or WUG_RS05940 or WUG_RS14625 or WUG_RS05105 or WUG_RS14630 or WUG_RS14725 or WUG_RS10515.
- Acetate + ATP + CoA → Acetyl-CoA + AMP + Diphosphate in the cytosol. Acetyl Coenzyme A Synthetase (EC 6.2.1.1), no gene assigned.
- S-Acetyldihydrolipoamide + CoA ⇌ Acetyl-CoA + dihydrolipoamide in the cytosol. pyruvate dehydrogenase (dihydrolipoamide) reversible (EC 2.3.1.12), encoded by WUG_RS05665.
- dihydrolipoamide + NAD+ → H+ + lipoamide + NADH in the cytosol. pyruvate dehydrogenase (dihydrolipoamide dehydrogenase) (EC 1.8.1.4), encoded by WUG_RS07165 or WUG_RS05670 or WUG_RS17510.
- Ethanol + NAD+ ⇌ Acetaldehyde + H+ + NADH in the cytosol. alcohol dehydrogenase (ethanol) (EC 1.1.1.1, 1.1.1.71), encoded by WUG_RS07045 or WUG_RS19325.
- 6-Phospho-beta-D-glucosyl-(1,4)-D-glucose + H2O → D-Glucose 6-phosphate + D-glucose in the cytosol. 6-phospho-beta-glucosidase (EC 3.2.1.86), encoded by WUG_RS10515 or WUG_RS14725 or WUG_RS14630 or WUG_RS05940 or WUG_RS14625 or WUG_RS06910 or WUG_RS05105.
- beta D-glucose ⇌ D-glucose in the cytosol. aldose 1-epimerase (glucose), reversible (EC 5.1.3.3), encoded by WUG_RS19595 or WUG_RS04255.
- ATP + D-glucose → ADP + D-Glucose 6-phosphate + H+ in the cytosol. Hexokinase (D-Glucose:ATP) (EC 2.7.1.1, 2.7.1.2), encoded by WUG_RS11755.
- D-Glycerate 2-phosphate ⇌ H2O + Phosphoenolpyruvate in the cytosol. Enolase (EC 4.2.1.11), encoded by 1169251.3.2330_3.peg.
- ADP + H+ + Phosphoenolpyruvate → ATP + Pyruvate in the cytosol. Pyruvate Kinase (EC 2.7.1.40), encoded by 1169251.3.1478_36.peg.
- L-lactate + NAD+ ⇌ H+ + NADH + Pyruvate in the cytosol. L-Lactate Dehydrogenase (EC 1.1.1.27), encoded by WUG_RS18005 or WUG_RS14510.
- ATP + phosphate + Pyruvate → AMP + H+ + Phosphoenolpyruvate + Diphosphate in the cytosol. Pyruvate,phosphate dikinase. (EC 2.7.9.1), encoded by WUG_RS20230.
- ATP + D-Fructose 1-phosphate → ADP + D-Fructose 1,6-bisphosphate + H+ in the cytosol. fructose-1-phosphate kinase (EC 2.7.1.56), encoded by (WUG_RS18430 or WUG_RS18275) and (WUG_RS18275 or WUG_RS17615 or WUG_RS07860).
- ATP + beta D-glucose → ADP + beta-D-glucose 6-phosphate + H+ in the cytosol. ATPD-glucose 6-phosphotransferase (EC 2.7.1.1), encoded by WUG_RS11755.
- ATP + D-Tagatose 6-phosphate → ADP + H+ + D-Tagatose 1,6-biphosphate in the cytosol. Phosphofructokinase (EC 2.7.1.11), encoded by ((WUG_RS18275 or WUG_RS18430) and (WUG_RS07860 or WUG_RS18275 or WUG_RS17615)) or WUG_RS20335.
- D-Glycerate 2-phosphate ⇌ 3-Phospho-D-glycerate in the cytosol. Phosphoglycerate Mutase (EC 5.4.2.1, 5.4.2.11, 5.4.2.12), encoded by 1169251.3.239_33.peg or 1169251.3.943_33.peg.

Genes: WUG_RS05105, WUG_RS14625, WUG_RS05940, WUG_RS06910, WUG_RS10515, WUG_RS14725, WUG_RS14630, WUG_RS07045, WUG_RS19325, 1169251.3.2330_3.peg, 1169251.3.1592_5.peg, 1169251.3.1918_9.peg, WUG_RS18430, WUG_RS18275, WUG_RS17615, WUG_RS07860, WUG_RS05965, WUG_RS19595, WUG_RS04255, WUG_RS11755, WUG_RS18005, WUG_RS14510, WUG_RS05665, WUG_RS07165, WUG_RS05670, WUG_RS17510, 1169251.3.1477_22.peg, WUG_RS20335, 1169251.3.1834_27.peg, 1169251.3.2332_30.peg, 1169251.3.239_33.peg, 1169251.3.943_33.peg, WUG_RS16540, WUG_RS19600, WUG_RS20230, 1169251.3.1478_36.peg, 1169251.3.2331_45.peg